One subsystem of model_modified (SysBioChalmers/EnzymeConstrained_humanModels), a genome-scale metabolic model of Homo sapiens: 38 reactions and 29 genes.

1. HMR_6426, EC 1.14.13.30
   alpha-tocotrienol + H+ + NADPH + O2 => 13-hydroxy-alpha-tocotrienol + H2O + NADP+  (cytosol)
   Genes: CYP4F11
   Evidence: PMID 11997390, 10191290, 12368403

2. HMR_6428, EC 1.14.13.30
   13-hydroxy-alpha-tocotrienol + NADPH + O2 => 13-carboxy-alpha-tocotrienol + H+ + H2O + NADP+  (cytosol)
   Genes: CYP4F11
   Evidence: PMID 10191290, 11997390, 12368403

3. HMR_6427, EC 1.14.13.30
   alpha-tocotrienol + H+ + NADPH + O2 => 13-hydroxy-alpha-tocotrienol + H2O + NADP+  (endoplasmic reticulum)
   Genes: CYP4F11
   Evidence: PMID 11997390, 10191290, 12368403

4. HMR_6429, EC 1.14.13.30
   13-hydroxy-alpha-tocotrienol + NADPH + O2 => 13-carboxy-alpha-tocotrienol + H+ + H2O + NADP+  (endoplasmic reticulum)
   Genes: CYP4F11
   Evidence: PMID 10191290, 11997390, 12368403

5. HMR_6432, EC 1.1.1.35, 1.3.3.6, 2.3.1.154, 2.3.1.16, 3.1.2.2, 4.2.1.17, 5.1.99.4, 6.2.1.-
   13-carboxy-alpha-tocotrienol + ATP + CoA + 3 H+ + H2O + NAD+ + O2 => 11-carboxy-alpha-tocotrienol + AMP + H2O2 + NADH + PPi + propanoyl-CoA  (mitochondria)
   Genes: ACAA1 or HSD17B10 or HADHA or ACOX3 or ACOT7 or ACOT8 or ACOT2 or ECHS1 or SLC27A1 or HSD17B4 or HADHB or HADH or AASDH or ACOX1 or ACSF2 or SLC27A4 or ACAA2 or ACSF3 or ACOT1 or AMACR

6. HMR_6433, EC 1.1.1.35, 1.3.1.34, 1.3.3.6, 2.3.1.16, 3.1.2.2, 3.1.2.27, 4.2.1.17, 5.1.99.4, 5.3.3.8, 6.2.1.-
   11-carboxy-alpha-tocotrienol + ATP + CoA + H+ + H2O + NAD+ + O2 => 9-carboxy-alpha-tocotrienol + acetyl-CoA + AMP + H2O2 + NADH + PPi  (mitochondria)
   Genes: ACAA1 or HSD17B10 or HADHA or ACOX3 or ACOT7 or ACOT8 or DECR1 or ACOT2 or ECHS1 or SLC27A1 or HSD17B4 or HADHB or HADH or AASDH or ACOX1 or ACSF2 or SLC27A4 or ACAA2 or ECI1 or ACSF3 or ACOT1 or ECI2 or AMACR or DECR2

7. HMR_6434
   9-carboxy-alpha-tocotrienol + ATP + CoA + 3 H+ + H2O + NAD+ + O2 => 7-carboxy-alpha-tocotrienol + AMP + H2O2 + NADH + PPi + propanoyl-CoA  (mitochondria)

8. HMR_6435, EC 1.1.1.35, 1.3.1.34, 1.3.3.6, 2.3.1.16, 3.1.2.2, 3.1.2.27, 4.2.1.17, 5.1.99.4, 5.3.3.8, 6.2.1.-
   7-carboxy-alpha-tocotrienol + ATP + CoA + 3 H+ + H2O + NAD+ + O2 => 5-carboxy-alpha-chromanol + acetyl-CoA + AMP + H2O2 + NADH + PPi  (mitochondria)
   Genes: ACAA1 or HSD17B10 or HADHA or ACOX3 or ACOT7 or ACOT8 or DECR1 or ACOT2 or ECHS1 or SLC27A1 or HSD17B4 or HADHB or HADH or AASDH or ACOX1 or ACSF2 or SLC27A4 or ACAA2 or ECI1 or ACSF3 or ACOT1 or ECI2 or AMACR or DECR2

9. HMR_6436, EC 1.1.1.35, 1.3.3.6, 2.3.1.154, 2.3.1.16, 3.1.2.2, 4.2.1.17, 5.1.99.4, 6.2.1.-
   5-carboxy-alpha-chromanol + ATP + CoA + H+ + H2O + NAD+ + O2 => 3-carboxy-alpha-chromanol + AMP + H2O2 + NADH + PPi + propanoyl-CoA  (mitochondria)
   Genes: ACAA1 or HSD17B10 or HADHA or ACOX3 or ACOT7 or ACOT8 or ACOT2 or ECHS1 or SLC27A1 or HSD17B4 or HADHB or HADH or AASDH or ACOX1 or ACSF2 or SLC27A4 or ACAA2 or ACSF3 or ACOT1 or AMACR

10. HMR_6441, EC 1.14.13.30
   gamma-tocotrienol + H+ + NADPH + O2 => 13-hydroxy-gamma-tocotrienol + H2O + NADP+  (cytosol)
   Genes: CYP4F11
   Evidence: PMID 11997390, 10191290, 12368403

11. HMR_6443, EC 1.14.13.30
   13-hydroxy-gamma-tocotrienol + NADPH + O2 => 13-carboxy-gamma-tocotrienol + H+ + H2O + NADP+  (cytosol)
   Genes: CYP4F11
   Evidence: PMID 11997390, 10191290, 12368403

12. HMR_6442, EC 1.14.13.30
   gamma-tocotrienol + H+ + NADPH + O2 => 13-hydroxy-gamma-tocotrienol + H2O + NADP+  (endoplasmic reticulum)
   Genes: CYP4F11
   Evidence: PMID 11997390, 10191290, 12368403

13. HMR_6444, EC 1.14.13.30
   13-hydroxy-gamma-tocotrienol + NADPH + O2 => 13-carboxy-gamma-tocotrienol + H+ + H2O + NADP+  (endoplasmic reticulum)
   Genes: CYP4F11
   Evidence: PMID 11997390, 10191290, 12368403

14. HMR_6447
   13-carboxy-gamma-tocotrienol + ATP + CoA + 3 H+ + H2O + NAD+ + O2 => 11-carboxy-gamma-tocotrienol + AMP + H2O2 + NADH + PPi + propanoyl-CoA  (mitochondria)

15. HMR_6448, EC 1.1.1.35, 1.3.1.34, 1.3.3.6, 2.3.1.16, 3.1.2.2, 3.1.2.27, 4.2.1.17, 5.1.99.4, 5.3.3.8, 6.2.1.-
   11-carboxy-gamma-tocotrienol + ATP + CoA + H+ + H2O + NAD+ + O2 => 9-carboxy-gamma-tocotrienol + acetyl-CoA + AMP + H2O2 + NADH + PPi  (mitochondria)
   Genes: ACAA1 or HSD17B10 or HADHA or ACOX3 or ACOT7 or ACOT8 or DECR1 or ACOT2 or ECHS1 or SLC27A1 or HSD17B4 or HADHB or HADH or AASDH or ACOX1 or ACSF2 or SLC27A4 or ACAA2 or ECI1 or ACSF3 or ACOT1 or ECI2 or AMACR or DECR2

16. HMR_6450, EC 1.1.1.35, 1.3.3.6, 2.3.1.154, 2.3.1.16, 3.1.2.2, 4.2.1.17, 5.1.99.4, 6.2.1.-
   9-carboxy-gamma-tocotrienol + ATP + CoA + 3 H+ + H2O + NAD+ + O2 => 7-carboxy-gamma-tocotrienol + AMP + H2O2 + NADH + PPi + propanoyl-CoA  (mitochondria)
   Genes: ACAA1 or HSD17B10 or HADHA or ACOX3 or ACOT7 or ACOT8 or ACOT2 or ECHS1 or SLC27A1 or HSD17B4 or HADHB or HADH or AASDH or ACOX1 or ACSF2 or SLC27A4 or ACAA2 or ACSF3 or ACOT1 or AMACR

17. HMR_6451, EC 1.1.1.35, 1.3.1.34, 1.3.3.6, 2.3.1.16, 3.1.2.2, 3.1.2.27, 4.2.1.17, 5.1.99.4, 5.3.3.8, 6.2.1.-
   7-carboxy-gamma-tocotrienol + ATP + CoA + 3 H+ + H2O + NAD+ + O2 => 5-carboxy-gamma-chromanol + acetyl-CoA + AMP + H2O2 + NADH + PPi  (mitochondria)
   Genes: ACAA1 or HSD17B10 or HADHA or ACOX3 or ACOT7 or ACOT8 or DECR1 or ACOT2 or ECHS1 or SLC27A1 or HSD17B4 or HADHB or HADH or AASDH or ACOX1 or ACSF2 or SLC27A4 or ACAA2 or ECI1 or ACSF3 or ACOT1 or ECI2 or AMACR or DECR2

18. HMR_6453, EC 1.1.1.35, 1.3.3.6, 2.3.1.154, 2.3.1.16, 3.1.2.2, 4.2.1.17, 5.1.99.4, 6.2.1.-
   5-carboxy-gamma-chromanol + ATP + CoA + H+ + H2O + NAD+ + O2 => AMP + gamma-carboxyethyl-hydroxychroman + H2O2 + NADH + PPi + propanoyl-CoA  (mitochondria)
   Genes: ACAA1 or HSD17B10 or HADHA or ACOX3 or ACOT7 or ACOT8 or ACOT2 or ECHS1 or SLC27A1 or HSD17B4 or HADHB or HADH or AASDH or ACOX1 or ACSF2 or SLC27A4 or ACAA2 or ACSF3 or ACOT1 or AMACR

19. HMR_6464, EC 1.14.13.30
   gamma-tocopherol + H+ + NADPH + O2 => 13-hydroxy-gamma-tocopherol + H2O + NADP+  (cytosol)
   Genes: CYP4F11
   Evidence: PMID 11997390

20. HMR_6466, EC 1.14.13.30
   13-hydroxy-gamma-tocopherol + NADPH + O2 => 13-carboxy-gamma-tocopherol + H+ + H2O + NADP+  (cytosol)
   Genes: CYP4F11
   Evidence: PMID 11997390

21. HMR_6465, EC 1.14.13.30
   gamma-tocopherol + H+ + NADPH + O2 => 13-hydroxy-gamma-tocopherol + H2O + NADP+  (endoplasmic reticulum)
   Genes: CYP4F11
   Evidence: PMID 11997390

22. HMR_6467, EC 1.14.13.30
   13-hydroxy-gamma-tocopherol + NADPH + O2 => 13-carboxy-gamma-tocopherol + H+ + H2O + NADP+  (endoplasmic reticulum)
   Genes: CYP4F11
   Evidence: PMID 11997390

23. HMR_6470
   13-carboxy-gamma-tocopherol + ATP + CoA + H+ + H2O + NAD+ + O2 => 11-carboxy-gamma-chromanol + AMP + H2O2 + NADH + PPi + propanoyl-CoA  (mitochondria)

24. HMR_6471, EC 1.1.1.35, 1.3.3.6, 2.3.1.154, 2.3.1.16, 3.1.2.2, 4.2.1.17, 5.1.99.4, 6.2.1.-
   11-carboxy-gamma-chromanol + ATP + CoA + H+ + H2O + NAD+ + O2 => 9-carboxy-gamma-chromanol + acetyl-CoA + AMP + H2O2 + NADH + PPi  (mitochondria)
   Genes: ACAA1 or HSD17B10 or HADHA or ACOX3 or ACOT7 or ACOT8 or ACOT2 or ECHS1 or SLC27A1 or HSD17B4 or HADHB or HADH or AASDH or ACOX1 or ACSF2 or SLC27A4 or ACAA2 or ACSF3 or ACOT1 or AMACR

25. HMR_6472, EC 1.1.1.35, 1.3.3.6, 2.3.1.154, 2.3.1.16, 3.1.2.2, 4.2.1.17, 5.1.99.4, 6.2.1.-
   9-carboxy-gamma-chromanol + ATP + CoA + H+ + H2O + NAD+ + O2 => 7-carboxy-gamma-chromanol + AMP + H2O2 + NADH + PPi + propanoyl-CoA  (mitochondria)
   Genes: ACAA1 or HSD17B10 or HADHA or ACOX3 or ACOT7 or ACOT8 or ACOT2 or ECHS1 or SLC27A1 or HSD17B4 or HADHB or HADH or AASDH or ACOX1 or ACSF2 or SLC27A4 or ACAA2 or ACSF3 or ACOT1 or AMACR

26. HMR_6473, EC 1.1.1.35, 1.3.3.6, 2.3.1.154, 2.3.1.16, 3.1.2.2, 4.2.1.17, 5.1.99.4, 6.2.1.-
   7-carboxy-gamma-chromanol + ATP + CoA + H+ + H2O + NAD+ + O2 => 5-carboxy-gamma-chromanol + acetyl-CoA + AMP + H2O2 + NADH + PPi  (mitochondria)
   Genes: ACAA1 or HSD17B10 or HADHA or ACOX3 or ACOT7 or ACOT8 or ACOT2 or ECHS1 or SLC27A1 or HSD17B4 or HADHB or HADH or AASDH or ACOX1 or ACSF2 or SLC27A4 or ACAA2 or ACSF3 or ACOT1 or AMACR

27. HMR_6476, EC 1.14.13.30
   alpha-tocopherol + H+ + NADPH + O2 => 13-hydroxy-alpha-tocopherol + H2O + NADP+  (cytosol)
   Genes: CYP4F11
   Evidence: PMID 11997390

28. HMR_6478, EC 1.14.13.30
   13-hydroxy-alpha-tocopherol + NADPH + O2 => 13-carboxy-alpha-tocopherol + H+ + H2O + NADP+  (cytosol)
   Genes: CYP4F11
   Evidence: PMID 11997390

29. HMR_6477, EC 1.14.13.30
   alpha-tocopherol + H+ + NADPH + O2 => 13-hydroxy-alpha-tocopherol + H2O + NADP+  (endoplasmic reticulum)
   Genes: CYP4F11
   Evidence: PMID 11997390

30. HMR_6479, EC 1.14.13.30
   13-hydroxy-alpha-tocopherol + NADPH + O2 => 13-carboxy-alpha-tocopherol + H+ + H2O + NADP+  (endoplasmic reticulum)
   Genes: CYP4F11
   Evidence: PMID 11997390

31. HMR_6482
   13-carboxy-alpha-tocopherol + ATP + CoA + H+ + H2O + NAD+ + O2 => 11-carboxy-alpha-chromanol + AMP + H2O2 + NADH + PPi + propanoyl-CoA  (mitochondria)

32. HMR_6484, EC 1.1.1.35, 1.3.3.6, 2.3.1.154, 2.3.1.16, 3.1.2.2, 4.2.1.17, 5.1.99.4, 6.2.1.-
   11-carboxy-alpha-chromanol + ATP + CoA + H+ + H2O + NAD+ + O2 => 9-carboxy-alpha-chromanol + acetyl-CoA + AMP + H2O2 + NADH + PPi  (mitochondria)
   Genes: ACAA1 or HSD17B10 or HADHA or ACOX3 or ACOT7 or ACOT8 or ACOT2 or ECHS1 or SLC27A1 or HSD17B4 or HADHB or HADH or AASDH or ACOX1 or ACSF2 or SLC27A4 or ACAA2 or ACSF3 or ACOT1 or AMACR

33. HMR_6486, EC 1.1.1.35, 1.3.3.6, 2.3.1.154, 2.3.1.16, 3.1.2.2, 4.2.1.17, 5.1.99.4, 6.2.1.-
   9-carboxy-alpha-chromanol + ATP + CoA + H+ + H2O + NAD+ + O2 => 7-carboxy-alpha-chromanol + AMP + H2O2 + NADH + PPi + propanoyl-CoA  (mitochondria)
   Genes: ACAA1 or HSD17B10 or HADHA or ACOX3 or ACOT7 or ACOT8 or ACOT2 or ECHS1 or SLC27A1 or HSD17B4 or HADHB or HADH or AASDH or ACOX1 or ACSF2 or SLC27A4 or ACAA2 or ACSF3 or ACOT1 or AMACR

34. HMR_6488
   7-carboxy-alpha-chromanol + ATP + CoA + H+ + H2O + NAD+ + O2 => 5-carboxy-alpha-chromanol + acetyl-CoA + AMP + H2O2 + NADH + PPi  (mitochondria)

35. HMR_6490, EC 2.4.1.17
   gamma-carboxyethyl-hydroxychroman + UDP-glucuronate => gamma-CEHC-glucuronide + UDP  (cytosol)
   Genes: UGT1A6 or UGT1A1 or UGT1A4
   Evidence: PMID 10191290

36. HMR_6492, EC 3.2.1.31
   gamma-CEHC-glucuronide + H2O <=> gamma-carboxyethyl-hydroxychroman + glucuronate + H+  (cytosol)
   Genes: GUSB
   Evidence: PMID 10191290

37. HMR_6495, EC 2.4.1.17
   3-carboxy-alpha-chromanol + UDP-glucuronate => alpha-CEHC-glucuronide + UDP  (cytosol)
   Genes: UGT1A6 or UGT1A1 or UGT1A4
   Evidence: PMID 10191290

38. HMR_6496, EC 3.2.1.31
   alpha-CEHC-glucuronide + H2O => 3-carboxy-alpha-chromanol + glucuronate + H+  (cytosol)
   Genes: GUSB
   Evidence: PMID 10191290, 11818531, 11087858, 10690708

Genes: CYP4F11, ACAA1, HSD17B10, HADHA, ACOX3, ACOT7, ACOT8, ACOT2, ECHS1, SLC27A1, HSD17B4, HADHB, HADH, AASDH, ACOX1, ACSF2, SLC27A4, ACAA2, ACSF3, ACOT1, AMACR, DECR1, ECI1, ECI2, DECR2, UGT1A6, UGT1A1, UGT1A4, GUSB

Subsystem: Vitamin E metabolism